Prevotella copri CB7 DSM 18205 (maitevs/proyecto_redes): Amino Acid Metabolism
Organism: Segatella copri DSM 18205
3 reactions and 10 genes.
The model file names no subsystems; reactions are grouped by the subsystem or pathway that their identifiers have in BiGG, VMH, KEGG or MetaCyc, so a group may be only a fragment of its pathway.

reaction | equation | compartment | EC | gene rule | PMID
ACLS_b: 2-Acetolactate pyruvate-lyase (carboxylating) | (S)-2-Acetolactate + Thiamine diphosphate ⇌ Hydroxy ethyl Thiamin diphosphate + Pyruvate | cytosol | 2.2.1.6 | (537011_5_peg_1328 and 537011_5_peg_1329) or (537011_5_peg_3670 and 537011_5_peg_3671) | -
PLPS: Pyridoxine biosynthesis glutamine amidotransferase | Glyceraldehyde 3-phosphate + L-glutamine + D-ribulose 5-phosphate(2-) → L-glutamate + H+ + 3 H2O + phosphate + Pyridoxal 5-phosphate | cytosol | - | 537011_5_peg_2237 and 537011_5_peg_2238 and 537011_5_peg_3839 and 537011_5_peg_3840 | -
ORNTAC: Ornithine transacetylase | N(2)-acetyl-L-ornithine + L-glutamate ⇌ N-acetyl-L-glutamate(2-) + L-Ornithine | cytosol | 2.3.1.35 | 537011_5_peg_2264 or 537011_5_peg_3866 | -

Genes: 537011_5_peg_1328, 537011_5_peg_1329, 537011_5_peg_3670, 537011_5_peg_3671, 537011_5_peg_2264, 537011_5_peg_3866, 537011_5_peg_2237, 537011_5_peg_2238, 537011_5_peg_3839, 537011_5_peg_3840